Oxidative Phosphorylation in an organism or community that the file does not name
Subsystem of bin.2.orig (franciscozorrilla/metaGEM), a genome-scale metabolic model of an organism or community that the file does not name. It holds 5 reactions and 5 genes.
The model file names no subsystems; reactions are grouped by the subsystem or pathway that their identifiers have in BiGG, VMH, KEGG or MetaCyc, so a group may be only a fragment of its pathway.

1. ATP synthase (four protons for one ATP) (periplasm) (ATPS4rpp), EC 3.6.3.14
   ADP [cytosol] + Phosphate [cytosol] + 4 H+ [periplasm] → ATP [cytosol] + 3 H+ [cytosol] + H2O [cytosol]

2. Calcium transport via ABC system (CA2abc), EC 3.6.3.8
   ATP [cytosol] + H2O [cytosol] + Calcium [extracellular space] → ADP [cytosol] + Calcium [cytosol] + H+ [cytosol] + Phosphate [cytosol]
   Genes: NODE_4173_length_1447_cov_1_865661 or NODE_5071_length_1303_cov_1_676282

3. Cytochrome oxidase bo3 (ubiquinol-8: 4 protons) (periplasm) (CYTBO3_4pp)
   4 H+ [cytosol] + 0.5 O2 [cytosol] + Ubiquinol-8 [cytosol] → H2O [cytosol] + Ubiquinone-8 [cytosol] + 4 H+ [periplasm]

4. Glucose dehydrogenase (ubiquinone-8 as acceptor) (GLCDe)
   Ubiquinone-8 [cytosol] + D-Glucose [extracellular space] + H2O [extracellular space] → Ubiquinol-8 [cytosol] + D-Gluconate [extracellular space] + H+ [extracellular space]

5. Thioredoxin reductase (NADPH) (TRDR), EC 1.8.1.9
   H+ + NADPH + Oxidized thioredoxin → NADP+ + Reduced thioredoxin  (cytosol)
   Genes: NODE_2559_length_1913_cov_2_164155 or NODE_2628_length_1883_cov_1_827681 or NODE_6674_length_1125_cov_1_982243

Genes: NODE_4173_length_1447_cov_1_865661, NODE_5071_length_1303_cov_1_676282, NODE_2559_length_1913_cov_2_164155, NODE_2628_length_1883_cov_1_827681, NODE_6674_length_1125_cov_1_982243